Pathway: Metabolic pathways - Actinacidiphila reveromycinica (part 4 of 7)
KEGG pathway arev01100
Organism: Actinacidiphila reveromycinica (Prokaryotes > Bacteria > Actinomycetota > Actinacidiphila)
Genes are placed on KEGG's reference pathway by orthology. The organism may not use every step.

## Guanine ribonucleotide biosynthesis, IMP => GDP,GTP (module M00050, partly present)
1) IMP <=> Xanthosine 5'-phosphate. Reaction R01130. No gene is listed for this step.
2) Xanthosine 5'-phosphate <=> GMP. ATP + Xanthosine 5'-phosphate + Ammonia <=> AMP + Diphosphate + GMP (R01230, EC 6.3.5.2). Catalysed by GMP synthase (glutamine-hydrolysing): RVR_6308. Alternatively: ATP + Xanthosine 5'-phosphate + L-Glutamine + H2O <=> AMP + Diphosphate + GMP + L-Glutamate (R01231, EC 6.3.5.2). Catalysed by GMP synthase (glutamine-hydrolysing): RVR_6308.
3) GMP <=> GDP. ATP + GMP <=> ADP + GDP (R00332, EC 2.7.4.8). Catalysed by guanylate kinase: RVR_1078.
4) GDP <=> GTP. ATP + GDP <=> ADP + GTP (R00330, EC 2.7.4.6). Catalysed by nucleoside-diphosphate kinase: RVR_3153.

## Trehalose biosynthesis, D-glucose-1P => trehalose (module M00565, partly present)
1) D-Glucose 1-phosphate <=> ADP-glucose. ATP + D-Glucose 1-phosphate <=> Diphosphate + ADP-glucose (R00948, EC 2.7.7.27). Catalysed by glucose-1-phosphate adenylyltransferase: RVR_877.
2) ADP-glucose <=> Amylose. Reaction R02421. No gene is listed for this step.
3) Amylose <=> Starch (R02110, EC 2.4.1.18). Catalysed by 1,4-alpha-glucan branching enzyme: RVR_7256.
4) Starch <=> Maltodextrin. Reaction R11261. No gene is listed for this step.
5) Maltodextrin <=> 1-alpha-D-[(1->4)-alpha-D-Glucosyl](n-1)-alpha-D-glucopyranoside (R01824, EC 5.4.99.15). Catalysed by (1->4)-alpha-D-glucan 1-alpha-D-glucosylmutase: RVR_7982.
6) 1-alpha-D-[(1->4)-alpha-D-Glucosyl](n-1)-alpha-D-glucopyranoside <=> alpha,alpha-Trehalose. 1-alpha-D-[(1->4)-alpha-D-Glucosyl](n-1)-alpha-D-glucopyranoside + H2O <=> alpha,alpha-Trehalose + Maltodextrin (R11256, EC 3.2.1.141). Catalysed by maltooligosyltrehalose trehalohydrolase: RVR_7976.

## Semi-phosphorylative Entner-Doudoroff pathway, gluconate => glycerate-3P (module M00308, partly present)
1) D-Gluconic acid <=> 2-Dehydro-3-deoxy-D-gluconate. Reaction R01538. No gene is listed for this step.
2) 2-Dehydro-3-deoxy-D-gluconate <=> 2-Dehydro-3-deoxy-6-phospho-D-gluconate. ATP + 2-Dehydro-3-deoxy-D-gluconate <=> ADP + 2-Dehydro-3-deoxy-6-phospho-D-gluconate (R01541, EC 2.7.1.45). Catalysed by 2-dehydro-3-deoxygluconokinase: RVR_6524.
3) 2-Dehydro-3-deoxy-6-phospho-D-gluconate <=> D-Glyceraldehyde 3-phosphate + Pyruvate (R05605, EC 4.1.2.14). Catalysed by 2-dehydro-3-deoxyphosphogluconate aldolase / (4S)-4-hydroxy-2-oxoglutarate aldolase: RVR_2741, RVR_8138.
4) D-Glyceraldehyde 3-phosphate <=> 3-Phospho-D-glyceroyl phosphate. Reaction R01061 (RVR_2046, RVR_3224), as in step 6 of module M00001.
5) 3-Phospho-D-glyceroyl phosphate <=> 3-Phospho-D-glycerate. Reaction R01512 (RVR_2045), as in step 7 of module M00001.

## Adenine ribonucleotide degradation, AMP => Urate (module M00958, partly present)
1) AMP <=> IMP. Reaction R00181. No gene is listed for this step.
2) IMP <=> Inosine. IMP + H2O <=> Inosine + Orthophosphate (R01126, EC 3.1.3.5). Catalysed by 5'-nucleotidase: RVR_3414.
3) From the substrate of step 1: AMP <=> Adenosine. AMP + H2O <=> Adenosine + Orthophosphate (R00183, EC 3.1.3.5). Catalysed by 5'-nucleotidase: RVR_3414.
4) Adenosine <=> Inosine. Adenosine + H2O <=> Inosine + Ammonia (R01560, EC 3.5.4.4). Catalysed by adenosine deaminase: RVR_6175; purine-nucleoside/S-methyl-5'-thioadenosine phosphorylase / adenosine deaminase: RVR_2218.
5) Inosine <=> Hypoxanthine. Inosine + Orthophosphate <=> Hypoxanthine + alpha-D-Ribose 1-phosphate (R01863, EC 2.4.2.1). Catalysed by purine-nucleoside phosphorylase: RVR_6451; purine-nucleoside/S-methyl-5'-thioadenosine phosphorylase / adenosine deaminase: RVR_2218.
6) Hypoxanthine <=> Xanthine. Reaction R01768 or R01769. No gene is listed for this step.
7) Xanthine <=> Urate. Reaction R02103 or R02107. No gene is listed for this step.

## Phenylalanine biosynthesis, chorismate => phenylpyruvate => phenylalanine (module M00024, partly present)
1) Chorismate <=> Prephenate (R01715, EC 5.4.99.5). Catalysed by chorismate mutase: RVR_8425.
2) Prephenate <=> Phenylpyruvate. Prephenate <=> Phenylpyruvate + H2O + CO2 (R01373, EC 4.2.1.51). Catalysed by prephenate dehydratase: RVR_4898.
3) Phenylpyruvate <=> L-Phenylalanine. L-Phenylalanine + 2-Oxoglutarate <=> Phenylpyruvate + L-Glutamate (R00694, EC 2.6.1.1, 2.6.1.9). Catalysed by aspartate aminotransferase: RVR_6176; histidinol-phosphate aminotransferase: RVR_1933, RVR_2190, RVR_4941, RVR_8685, RVR_9518.

## Tyrosine biosynthesis, chorismate => HPP => tyrosine (module M00025, partly present)
1) Chorismate <=> Prephenate. Reaction R01715 (RVR_8425), as in step 1 of module M00024.
2) Prephenate <=> 3-(4-Hydroxyphenyl)pyruvate. Prephenate + NAD+ <=> 3-(4-Hydroxyphenyl)pyruvate + CO2 + NADH + H+ (R01728, EC 1.3.1.12). Catalysed by prephenate dehydrogenase: RVR_1812.
3) 3-(4-Hydroxyphenyl)pyruvate <=> L-Tyrosine. L-Tyrosine + 2-Oxoglutarate <=> 3-(4-Hydroxyphenyl)pyruvate + L-Glutamate (R00734, EC 2.6.1.1, 2.6.1.9). Catalysed by aspartate aminotransferase: RVR_6176; histidinol-phosphate aminotransferase: RVR_1933, RVR_2190, RVR_4941, RVR_8685, RVR_9518.

## Histidine degradation, histidine => N-formiminoglutamate => glutamate (module M00045, partly present)
1) L-Histidine <=> Urocanate. L-Histidine <=> Urocanate + Ammonia (R01168, EC 4.3.1.3). Catalysed by histidine ammonia-lyase: RVR_6473, RVR_6994.
2) Urocanate <=> 4-Imidazolone-5-propanoate. 4-Imidazolone-5-propanoate <=> Urocanate + H2O (R02914, EC 4.2.1.49). Catalysed by urocanate hydratase: RVR_3618.
3) 4-Imidazolone-5-propanoate <=> N-Formimino-L-glutamate. 4-Imidazolone-5-propanoate + H2O <=> N-Formimino-L-glutamate (R02288, EC 3.5.2.7). Catalysed by imidazolonepropionase: RVR_3617.
4) N-Formimino-L-glutamate <=> N-Formyl-L-glutamate. Reaction R02286. No gene is listed for this step.
5) N-Formyl-L-glutamate <=> L-Glutamate. Reaction R00525. No gene is listed for this step.

## Isoleucine biosynthesis, pyruvate => 2-oxobutanoate (module M00535, partly present)
1) Pyruvate <=> (R)-2-Methylmalate. Reaction R07399. No gene is listed for this step.
2) (R)-2-Methylmalate <=> 2-Methylmaleate. (R)-2-Methylmalate <=> 2-Methylmaleate + H2O (R03896, EC 4.2.1.35). Catalysed by 3-isopropylmalate/(R)-2-methylmalate dehydratase large subunit: RVR_7470; 3-isopropylmalate/(R)-2-methylmalate dehydratase small subunit: RVR_7471.
3) 2-Methylmaleate <=> D-erythro-3-Methylmalate. 2-Methylmaleate + H2O <=> D-erythro-3-Methylmalate (R03898, EC 4.2.1.35). Catalysed by 3-isopropylmalate/(R)-2-methylmalate dehydratase large subunit: RVR_7470; 3-isopropylmalate/(R)-2-methylmalate dehydratase small subunit: RVR_7471.
4) D-erythro-3-Methylmalate <=> 2-Oxobutanoate. 2-Oxobutanoate + CO2 + NADH + H+ <=> D-erythro-3-Methylmalate + NAD+ (R00994, EC 1.1.1.85). Catalysed by 3-isopropylmalate dehydrogenase: RVR_7438.

## dTDP-D-forosamine biosynthesis (module M00802, partly present)
1) dTDP-4-oxo-6-deoxy-D-glucose <=> dTDP-3,4-dioxo-2,6-dideoxy-D-glucose. dTDP-4-oxo-6-deoxy-D-glucose <=> dTDP-3,4-dioxo-2,6-dideoxy-D-glucose + H2O (R05518, EC 4.2.1.159). Catalysed by dTDP-4-dehydro-6-deoxy-alpha-D-glucopyranose 2,3-dehydratase: RVR_2936.
2) dTDP-3,4-dioxo-2,6-dideoxy-D-glucose <=> dTDP-4-oxo-2,6-dideoxy-D-glucose. dTDP-3,4-dioxo-2,6-dideoxy-D-glucose + NADPH + H+ <=> dTDP-4-oxo-2,6-dideoxy-D-glucose + NADP+ (R05526, EC 1.1.1.384). Catalysed by dTDP-3,4-didehydro-2,6-dideoxy-alpha-D-glucose 3-reductase: RVR_2938.
3) dTDP-4-oxo-2,6-dideoxy-D-glucose <=> dTDP-4-oxo-2,3,6-trideoxy-D-glucose. dTDP-4-oxo-2,6-dideoxy-D-glucose + Reduced ferredoxin + H+ <=> dTDP-4-oxo-2,3,6-trideoxy-D-glucose + H2O + Oxidized ferredoxin (R08930, EC 4.2.1.164). Catalysed by dTDP-4-dehydro-2,6-dideoxy-D-glucose 3-dehydratase: RVR_2935.
4) dTDP-4-oxo-2,3,6-trideoxy-D-glucose <=> dTDP-4-amino-2,3,4,6-tetradeoxy-D-glucose. Reaction R08931. No gene is listed for this step.
5) dTDP-4-amino-2,3,4,6-tetradeoxy-D-glucose <=> dTDP-D-forosamine. Reaction R08932. No gene is listed for this step.

## Molybdenum cofactor biosynthesis, GTP => molybdenum cofactor (module M00880, partly present)
1) GTP <=> (8S)-3',8-Cyclo-7,8-dihydroguanosine 5'-triphosphate. GTP + S-Adenosyl-L-methionine + Reduced acceptor <=> (8S)-3',8-Cyclo-7,8-dihydroguanosine 5'-triphosphate + 5'-Deoxyadenosine + L-Methionine + Acceptor (R09394, EC 4.1.99.22). Catalysed by GTP 3',8-cyclase: RVR_1896.
2) (8S)-3',8-Cyclo-7,8-dihydroguanosine 5'-triphosphate <=> Precursor Z. (8S)-3',8-Cyclo-7,8-dihydroguanosine 5'-triphosphate + H2O <=> Precursor Z + Diphosphate (R11372, EC 4.6.1.17). Catalysed by cyclic pyranopterin monophosphate synthase: RVR_3757.
3) Precursor Z <=> Molybdopterin. Precursor Z + 2 Thiocarboxy-[sulfur-carrier protein] <=> Molybdopterin + 2 Sulfur-carrier protein (R09395, EC 2.8.1.12). Catalysed by molybdopterin synthase catalytic subunit: RVR_6813.
4) Molybdopterin <=> Adenylated molybdopterin. Reaction R09726. No gene is listed for this step.
5) Adenylated molybdopterin <=> Molybdoenzyme molybdenum cofactor. Reaction R09735. No gene is listed for this step.

## Betaine degradation, bacteria, betaine => pyruvate (module M00975, partly present)
1) Betaine <=> N,N-Dimethylglycine. Reaction R13016. No gene is listed for this step.
2) N,N-Dimethylglycine <=> Sarcosine. Reaction R01564 or R01565 or R13028. No gene is listed for this step.
3) Sarcosine <=> Glycine. Sarcosine + H2O + Oxygen <=> Glycine + Formaldehyde + Hydrogen peroxide (R00610, EC 1.5.3.1). Catalysed by sarcosine oxidase: RVR_7023.
4) Glycine <=> L-Serine. Reaction R00945 (RVR_7375, RVR_9107), as in step 1 of module M00346.
5) L-Serine <=> Pyruvate. L-Serine <=> Pyruvate + Ammonia (R00220, EC 4.3.1.17, 4.3.1.19). Catalysed by L-serine dehydratase: RVR_7373; threonine dehydratase: RVR_6493, RVR_9404.

## Thiamine salvage pathway, HMP/HET => TMP (module M00899, partly present)
1) 5-(2-Hydroxyethyl)-4-methylthiazole <=> 4-Methyl-5-(2-phosphooxyethyl)thiazole. Reaction R04448. No gene is listed for this step.
2) New starting compound: 4-Amino-5-hydroxymethyl-2-methylpyrimidine <=> 4-Amino-2-methyl-5-(phosphooxymethyl)pyrimidine. ATP + 4-Amino-5-hydroxymethyl-2-methylpyrimidine <=> ADP + 4-Amino-2-methyl-5-(phosphooxymethyl)pyrimidine (R03471, EC 2.7.1.49). Catalysed by hydroxymethylpyrimidine/phosphomethylpyrimidine kinase: RVR_7485.
3) 4-Amino-2-methyl-5-(phosphooxymethyl)pyrimidine <=> 4-Amino-5-hydroxymethyl-2-methylpyrimidine diphosphate. Reaction R04509 (RVR_7485), as in step 7 of module M00895.
4) 4-Amino-5-hydroxymethyl-2-methylpyrimidine diphosphate + 4-Methyl-5-(2-phosphooxyethyl)thiazole <=> Thiamin monophosphate. 4-Amino-5-hydroxymethyl-2-methylpyrimidine diphosphate + 4-Methyl-5-(2-phosphooxyethyl)thiazole <=> Diphosphate + Thiamin monophosphate (R03223, EC 2.5.1.3). Catalysed by thiamine-phosphate pyrophosphorylase: RVR_2249.

## Ergothioneine biosynthesis, bacteria, histidine => ergothioneine (module M01062, partly present)
1) L-Glutamate + L-Cysteine <=> gamma-L-Glutamyl-L-cysteine. ATP + L-Glutamate + L-Cysteine <=> ADP + Orthophosphate + gamma-L-Glutamyl-L-cysteine (R00894, EC 6.3.2.2). Catalysed by glutamate---cysteine ligase: RVR_6059; glutamate---cysteine ligase / carboxylate-amine ligase: RVR_464.
2) New starting compound: L-Histidine <=> Hercynine. L-Histidine + 3 S-Adenosyl-L-methionine + H+ <=> Hercynine + 3 S-Adenosyl-L-homocysteine (R01169, EC 2.1.1.44). Catalysed by L-histidine Nalpha-methyltransferase: RVR_6058.
3) gamma-L-Glutamyl-L-cysteine + Hercynine <=> gamma-L-Glutamyl-S-(hercyn-2-yl)-L-cysteine S-oxide. Hercynine + gamma-L-Glutamyl-L-cysteine + Oxygen <=> gamma-L-Glutamyl-S-(hercyn-2-yl)-L-cysteine S-oxide + H2O (R11013, EC 1.14.99.50). Catalysed by gamma-glutamyl hercynylcysteine S-oxide synthase: RVR_6057.
4) gamma-L-Glutamyl-S-(hercyn-2-yl)-L-cysteine S-oxide <=> S-(Hercyn-2-yl)-L-cysteine S-oxide. Reaction R11021. No gene is listed for this step.
5) S-(Hercyn-2-yl)-L-cysteine S-oxide <=> Ergothioneine. Reaction R11023. No gene is listed for this step.

## Polyamine biosynthesis, arginine => agmatine => putrescine => spermidine (module M00133, partly present)
1) L-Arginine <=> Agmatine. L-Arginine <=> Agmatine + CO2 (R00566, EC 4.1.1.19). Catalysed by arginine decarboxylase: RVR_278.
2) Agmatine <=> Putrescine. Reaction R01157. No gene is listed for this step.
3) New starting compound: S-Adenosyl-L-methionine <=> S-Adenosylmethioninamine. Reaction R00178. No gene is listed for this step.
4) S-Adenosylmethioninamine + Putrescine <=> Spermidine. S-Adenosylmethioninamine + Putrescine <=> 5'-Methylthioadenosine + Spermidine (R01920, EC 2.5.1.16). Catalysed by spermidine synthase: RVR_5570.

## Toluene degradation, toluene => benzoate (module M00538, partly present)
1) Toluene <=> Benzyl alcohol. Reaction R02550. No gene is listed for this step.
2) Benzyl alcohol <=> Benzaldehyde. Benzyl alcohol + NAD+ <=> Benzaldehyde + NADH + H+ (R01763, EC 1.1.1.90). Catalysed by aryl-alcohol dehydrogenase: RVR_57, revE.
3) Benzaldehyde <=> Benzoate. Benzaldehyde + NAD+ + H2O <=> Benzoate + NADH + H+ (R01419, EC 1.2.1.28). Catalysed by benzaldehyde dehydrogenase (NAD): RVR_9969.

## Glycogen degradation, glycogen => glucose-6P (module M00855, partly present)
1) Starch <=> D-Glucose 1-phosphate. Starch + Orthophosphate <=> Amylose + D-Glucose 1-phosphate (R02111, EC 2.4.1.1). Catalysed by glycogen phosphorylase: RVR_7260; 4-alpha-glucanotransferase: RVR_3195.
2) D-Glucose 1-phosphate <=> D-Glucose 6-phosphate (R08639, EC 5.4.2.2). Catalysed by phosphoglucomutase: RVR_921.

## Guanine ribonucleotide degradation, GMP => Urate (module M00959, partly present)
1) GMP <=> Guanosine. GMP + H2O <=> Guanosine + Orthophosphate (R01227, EC 3.1.3.5). Catalysed by 5'-nucleotidase: RVR_3414.
2) Guanosine <=> Guanine. Guanosine + Orthophosphate <=> Guanine + alpha-D-Ribose 1-phosphate (R02147, EC 2.4.2.1). Catalysed by purine-nucleoside phosphorylase: RVR_6451; purine-nucleoside/S-methyl-5'-thioadenosine phosphorylase / adenosine deaminase: RVR_2218.
3) Guanine <=> Xanthine. Reaction R01676. No gene is listed for this step.
4) Xanthine <=> Urate. Reaction R02103 or R02107. No gene is listed for this step.

## Zeaxanthin biosynthesis, lycopene => beta-carotene => zeaxanthin (module M01045, partly present)
1) Lycopene <=> gamma-Carotene (R05341, EC 5.5.1.19). Catalysed by lycopene beta-cyclase: RVR_284.
2) gamma-Carotene <=> beta-Carotene (R03824, EC 5.5.1.19). Catalysed by lycopene beta-cyclase: RVR_284.
3) beta-Carotene => beta-Cryptoxanthin. Reaction R07558. No gene is listed for this step.
4) beta-Cryptoxanthin => Zeaxanthin. Reaction R07559. No gene is listed for this step.

## Further reactions
  Acetoacetyl-[acp] <=> (3R)-3-Hydroxybutanoyl-[acyl-carrier protein]. (3R)-3-Hydroxybutanoyl-[acyl-carrier protein] + NADP+ <=> Acetoacetyl-[acp] + NADPH + H+ (R04533, EC 1.1.1.100). Catalysed by 3-oxoacyl-[acyl-carrier protein] reductase: RVR_6012.
  But-2-enoyl-[acyl-carrier protein] <=> Butyryl-[acp]. Butyryl-[acp] + NAD+ <=> But-2-enoyl-[acyl-carrier protein] + NADH + H+ (R04429, EC 1.3.1.9). Catalysed by enoyl-[acyl-carrier protein] reductase / trans-2-enoyl-CoA reductase (NAD+): RVR_2085.
  3-Oxohexanoyl-[acp] <=> (3R)-3-Hydroxyhexanoyl-[acyl-carrier protein]. (3R)-3-Hydroxyhexanoyl-[acyl-carrier protein] + NADP+ <=> 3-Oxohexanoyl-[acp] + NADPH + H+ (R04953, EC 1.1.1.100). Catalysed by 3-oxoacyl-[acyl-carrier protein] reductase: RVR_6012.
  trans-Hex-2-enoyl-[acp] <=> Hexanoyl-[acp]. Hexanoyl-[acp] + NAD+ <=> trans-Hex-2-enoyl-[acp] + NADH + H+ (R04955, EC 1.3.1.9). Catalysed by enoyl-[acyl-carrier protein] reductase / trans-2-enoyl-CoA reductase (NAD+): RVR_2085.
  3-Oxooctanoyl-[acp] <=> (3R)-3-Hydroxyoctanoyl-[acyl-carrier protein]. (3R)-3-Hydroxyoctanoyl-[acyl-carrier protein] + NADP+ <=> 3-Oxooctanoyl-[acp] + NADPH + H+ (R04536, EC 1.1.1.100). Catalysed by 3-oxoacyl-[acyl-carrier protein] reductase: RVR_6012.
  trans-Oct-2-enoyl-[acp] <=> Octanoyl-[acp]. Octanoyl-[acp] + NAD+ <=> trans-Oct-2-enoyl-[acp] + NADH + H+ (R04958, EC 1.3.1.9). Catalysed by enoyl-[acyl-carrier protein] reductase / trans-2-enoyl-CoA reductase (NAD+): RVR_2085.
  3-Oxodecanoyl-[acp] <=> (3R)-3-Hydroxydecanoyl-[acyl-carrier protein]. (3R)-3-Hydroxydecanoyl-[acyl-carrier protein] + NADP+ <=> 3-Oxodecanoyl-[acp] + NADPH (R04534, EC 1.1.1.100). Catalysed by 3-oxoacyl-[acyl-carrier protein] reductase: RVR_6012.
  trans-Dec-2-enoyl-[acp] <=> Decanoyl-[acp]. Decanoyl-[acp] + NAD+ <=> trans-Dec-2-enoyl-[acp] + NADH + H+ (R04961, EC 1.3.1.9). Catalysed by enoyl-[acyl-carrier protein] reductase / trans-2-enoyl-CoA reductase (NAD+): RVR_2085.
  3-Oxododecanoyl-[acp] <=> (3R)-3-Hydroxydodecanoyl-[acyl-carrier protein]. (3R)-3-Hydroxydodecanoyl-[acyl-carrier protein] + NADP+ <=> 3-Oxododecanoyl-[acp] + NADPH + H+ (R04964, EC 1.1.1.100). Catalysed by 3-oxoacyl-[acyl-carrier protein] reductase: RVR_6012.
  trans-Dodec-2-enoyl-[acp] <=> Dodecanoyl-[acyl-carrier protein]. Dodecanoyl-[acyl-carrier protein] + NAD+ <=> trans-Dodec-2-enoyl-[acp] + NADH + H+ (R04724, EC 1.3.1.9). Catalysed by enoyl-[acyl-carrier protein] reductase / trans-2-enoyl-CoA reductase (NAD+): RVR_2085.
  3-Oxotetradecanoyl-[acp] <=> (3R)-3-Hydroxytetradecanoyl-[acyl-carrier protein]. (3R)-3-Hydroxytetradecanoyl-[acyl-carrier protein] + NADP+ <=> 3-Oxotetradecanoyl-[acp] + NADPH + H+ (R04566, EC 1.1.1.100). Catalysed by 3-oxoacyl-[acyl-carrier protein] reductase: RVR_6012.
  trans-Tetradec-2-enoyl-[acp] <=> Tetradecanoyl-[acp]. Tetradecanoyl-[acp] + NAD+ <=> trans-Tetradec-2-enoyl-[acp] + NADH + H+ (R04966, EC 1.3.1.9). Catalysed by enoyl-[acyl-carrier protein] reductase / trans-2-enoyl-CoA reductase (NAD+): RVR_2085.
  3-Oxohexadecanoyl-[acp] <=> (3R)-3-Hydroxypalmitoyl-[acyl-carrier protein]. (3R)-3-Hydroxypalmitoyl-[acyl-carrier protein] + NADP+ <=> 3-Oxohexadecanoyl-[acp] + NADPH + H+ (R04543, EC 1.1.1.100). Catalysed by 3-oxoacyl-[acyl-carrier protein] reductase: RVR_6012.
  trans-Hexadec-2-enoyl-[acp] <=> Hexadecanoyl-[acp]. Hexadecanoyl-[acp] + NAD+ <=> trans-Hexadec-2-enoyl-[acp] + NADH + H+ (R04969, EC 1.3.1.9). Catalysed by enoyl-[acyl-carrier protein] reductase / trans-2-enoyl-CoA reductase (NAD+): RVR_2085.
  (25R)-3alpha,7alpha,12alpha-Trihydroxy-5beta-cholestan-26-oyl-CoA <=> (25S)-3alpha,7alpha,12alpha-Trihydroxy-5beta-cholestan-26-oyl-CoA (R08734, EC 5.1.99.4). Catalysed by alpha-methylacyl-CoA racemase: RVR_9132.
  (25R)-3alpha,7alpha-Dihydroxy-5beta-cholestanoyl-CoA <=> (25S)-3alpha,7alpha-Dihydroxy-5beta-cholestanoyl-CoA (R08739, EC 5.1.99.4). Catalysed by alpha-methylacyl-CoA racemase: RVR_9132.
  Acetyl-CoA <=> Malonyl-CoA. ATP + Acetyl-CoA + HCO3- <=> ADP + Orthophosphate + Malonyl-CoA (R00742, EC 6.4.1.2). Catalysed by acetyl-CoA/propionyl-CoA/long-chain acyl-CoA carboxylase, biotin carboxylase, biotin carboxyl carrier protein: RVR_6459.
  3-Hydroxypropionyl-CoA <=> Propenoyl-CoA. 3-Hydroxypropionyl-CoA <=> Propenoyl-CoA + H2O (R03045, EC 4.2.1.17). Catalysed by enoyl-CoA hydratase: RVR_7286; 3-hydroxyacyl-CoA dehydrogenase / enoyl-CoA hydratase / 3-hydroxybutyryl-CoA epimerase: RVR_9135.
  Propanoyl-CoA <=> L-erythro-3-Methylmalyl-CoA. Propanoyl-CoA + Glyoxylate <=> L-erythro-3-Methylmalyl-CoA (R00934, EC 4.1.3.24). Catalysed by malyl-CoA/(S)-citramalyl-CoA lyase: RVR_7447.
  (3S)-Citramalyl-CoA <=> Acetyl-CoA + Pyruvate (R00237, EC 4.1.3.25). Catalysed by malyl-CoA/(S)-citramalyl-CoA lyase: RVR_7447.
  Malonyl-CoA <=> 3,5,7,9,11,13,15-Heptaoxo-hexadecanoyl-[acp]. 8 Malonyl-CoA + Acyl-carrier protein <=> 3,5,7,9,11,13,15-Heptaoxo-hexadecanoyl-[acp] + 8 CO2 + 8 CoA (R09258, EC 2.3.1.-). Catalysed by minimal PKS ketosynthase (KS/KS alpha): RVR_1655, RVR_2903, RVR_8894; minimal PKS chain-length factor (CLF/KS beta): RVR_1656, RVR_2904, RVR_8893; minimal PKS acyl carrier protein: RVR_1657, RVR_2905, RVR_8891.
  3,5,7,9,11,13,15-Heptaoxo-hexadecanoyl-[acp] <=> 7,9,12-Octaketide intermediate 1 (R09259). Catalysed by minimal PKS ketosynthase (KS/KS alpha): RVR_1655, RVR_2903, RVR_8894; minimal PKS chain-length factor (CLF/KS beta): RVR_1656, RVR_2904, RVR_8893; minimal PKS acyl carrier protein: RVR_1657, RVR_2905, RVR_8891.
  7,9,12-Octaketide intermediate 1 <=> 7,9,12-Octaketide intermediate 2. 7,9,12-Octaketide intermediate 1 + NADPH + H+ <=> 7,9,12-Octaketide intermediate 2 + NADP+ (R09262, EC 1.1.1.-). Catalysed by ketoreductase: RVR_1658, RVR_2907, RVR_8889.
  Malonamoyl-[acyl-carrier protein] + Malonyl-CoA <=> 18-Carbamoyl-3,5,7,9,11,13,15,17-octaoxooctadecanoyl-[acp]. Malonamoyl-[acyl-carrier protein] + 8 Malonyl-CoA <=> 18-Carbamoyl-3,5,7,9,11,13,15,17-octaoxooctadecanoyl-[acp] + 8 CO2 + 8 CoA (R11516, EC 2.3.1.260). Catalysed by minimal PKS ketosynthase (KS/KS alpha): RVR_1655, RVR_2903, RVR_8894; minimal PKS chain-length factor (CLF/KS beta): RVR_1656, RVR_2904, RVR_8893; minimal PKS acyl carrier protein: RVR_1657, RVR_2905, RVR_8891.
  18-Carbamoyl-3,5,7,9,11,13,15,17-octaoxooctadecanoyl-[acp] <=> C-9 Reduced nonaketamide. 18-Carbamoyl-3,5,7,9,11,13,15,17-octaoxooctadecanoyl-[acp] + NADPH + H+ <=> C-9 Reduced nonaketamide + NADP+ (R06642, EC 1.1.1.-). Catalysed by ketoreductase: RVR_1658, RVR_2907, RVR_8889.
  Malonyl-CoA <=> 3,5,7,9,11,13,15,17,19-Nonaoxo-eicosanoyl-[acp]. 10 Malonyl-CoA + Acyl-carrier protein <=> 3,5,7,9,11,13,15,17,19-Nonaoxo-eicosanoyl-[acp] + 10 CO2 + 10 CoA (R06643, EC 2.3.1.235, 2.3.1.-). Catalysed by minimal PKS ketosynthase (KS/KS alpha): RVR_1655, RVR_2903, RVR_8894; minimal PKS chain-length factor (CLF/KS beta): RVR_1656, RVR_2904, RVR_8893; minimal PKS acyl carrier protein: RVR_1657, RVR_2905, RVR_8891.
  7,9,12-Decaketide intermediate 1 <=> 7,9,12-Decaketide intermediate 2. 7,9,12-Decaketide intermediate 1 + NADPH + H+ <=> 7,9,12-Decaketide intermediate 2 + NADP+ (R09263, EC 1.1.1.-). Catalysed by ketoreductase: RVR_1658, RVR_2907, RVR_8889.
  3,5,7,9,11,13,15,17,19-Nonaoxo-eicosanoyl-[acp] <=> 7,12-Decaketide intermediate 1. 3,5,7,9,11,13,15,17,19-Nonaoxo-eicosanoyl-[acp] <=> 7,12-Decaketide intermediate 1 + H2O (R09268, EC 4.2.1.-). Catalysed by C7-C12 aromatase (ARO/CYC): RVR_1659, RVR_2908, RVR_8887.
  Malonyl-CoA + Acyl-carrier protein <=> Malonyl-[acyl-carrier protein]. Malonyl-CoA + Acyl-carrier protein <=> CoA + Malonyl-[acyl-carrier protein] (R01626, EC 2.3.1.39). Catalysed by [acyl-carrier-protein] S-malonyltransferase: fabD (RVR_2846), revK (RVR_8638).
  Long-chain trans-2-enoyl-[acyl-carrier protein] => Long-chain acyl-[acyl-carrier protein]. Long-chain acyl-[acyl-carrier protein] + NAD+ <=> Long-chain trans-2-enoyl-[acyl-carrier protein] + NADH + H+ (R13261, EC 1.3.1.118). Catalysed by meromycolic acid enoyl-[acyl-carrier protein] reductase: RVR_1888.
  Very-long-chain trans-2-enoyl-[acyl-carrier protein] => Very-long-chain acyl-[acyl-carrier protein]. Very-long-chain acyl-[acyl-carrier protein] + NAD+ <=> Very-long-chain trans-2-enoyl-[acyl-carrier protein] + NADH + H+ (R13265, EC 1.3.1.118). Catalysed by meromycolic acid enoyl-[acyl-carrier protein] reductase: RVR_1888.
  Ultra-long-chain mono-unsaturated trans-2-enoyl-[acyl-carrier protein] <=> Ultra-long-chain mono-unsaturated acyl-[acyl-carrier protein]. Ultra-long-chain mono-unsaturated acyl-[acyl-carrier protein] + NAD+ <=> Ultra-long-chain mono-unsaturated trans-2-enoyl-[acyl-carrier protein] + NADH + H+ (R13269, EC 1.3.1.118). Catalysed by meromycolic acid enoyl-[acyl-carrier protein] reductase: RVR_1888.
  Ultra-long-chain di-unsaturated trans-2-enoyl-[acyl-carrier protein] <=> Ultra-long-chain di-unsaturated acyl-[acyl-carrier protein]. Ultra-long-chain di-unsaturated acyl-[acyl-carrier protein] + NAD+ <=> Ultra-long-chain di-unsaturated trans-2-enoyl-[acyl-carrier protein] + NADH + H+ (R13273, EC 1.3.1.118). Catalysed by meromycolic acid enoyl-[acyl-carrier protein] reductase: RVR_1888.
  OPC8-CoA <=> trans-2-Enoyl-OPC8-CoA. OPC8-CoA + FAD <=> trans-2-Enoyl-OPC8-CoA + FADH2 (R07888, EC 1.3.3.6). Catalysed by acyl-CoA oxidase: RVR_4610.
  3-Oxo-OPC8-CoA <=> OPC6-CoA. OPC6-CoA + Acetyl-CoA <=> CoA + 3-Oxo-OPC8-CoA (R07891, EC 2.3.1.16). Catalysed by acetyl-CoA acyltransferase: RVR_7949.
  OPC6-CoA <=> trans-2-Enoyl-OPC6-CoA. OPC6-CoA + FAD <=> trans-2-Enoyl-OPC6-CoA + FADH2 (R07892, EC 1.3.3.6). Catalysed by acyl-CoA oxidase: RVR_4610.
  3-Oxo-OPC6-CoA <=> OPC4-CoA. OPC4-CoA + Acetyl-CoA <=> CoA + 3-Oxo-OPC6-CoA (R07895, EC 2.3.1.16). Catalysed by acetyl-CoA acyltransferase: RVR_7949.
  OPC4-CoA <=> trans-2-Enoyl-OPC4-CoA. OPC4-CoA + FAD <=> trans-2-Enoyl-OPC4-CoA + FADH2 (R07896, EC 1.3.3.6). Catalysed by acyl-CoA oxidase: RVR_4610.
  3-Oxo-OPC4-CoA <=> (+)-7-Isojasmonic acid CoA. (+)-7-Isojasmonic acid CoA + Acetyl-CoA <=> CoA + 3-Oxo-OPC4-CoA (R07899, EC 2.3.1.16). Catalysed by acetyl-CoA acyltransferase: RVR_7949.
  (2S)-Ethylmalonyl-CoA <=> (2R)-Ethylmalonyl-CoA (R09979, EC 5.1.99.1). Catalysed by methylmalonyl-CoA/ethylmalonyl-CoA epimerase: RVR_7217.
  (2R)-Ethylmalonyl-CoA <=> (2S)-Methylsuccinyl-CoA (R09292, EC 5.4.99.63). Catalysed by ethylmalonyl-CoA mutase: RVR_8199.
  2-Oxoglutarate <=> L-Glutamate. L-Glutamate + NADP+ + H2O <=> 2-Oxoglutarate + Ammonia + NADPH + H+ (R00248, EC 1.4.1.13). Catalysed by glutamate synthase (NADPH) large chain: RVR_2148; glutamate synthase (NADPH) small chain: RVR_2145.
  D-Erythrose 4-phosphate + Glycerone phosphate <=> Sedoheptulose 1,7-bisphosphate. Sedoheptulose 1,7-bisphosphate <=> Glycerone phosphate + D-Erythrose 4-phosphate (R01829, EC 4.1.2.13). Catalysed by fructose-bisphosphate aldolase, class II: RVR_3287, RVR_5580.
  5'-Methylthioadenosine <=> S-Methyl-5-thio-D-ribose 1-phosphate. 5'-Methylthioadenosine + Orthophosphate <=> Adenine + S-Methyl-5-thio-D-ribose 1-phosphate (R01402, EC 2.4.2.28). Catalysed by 5'-methylthioadenosine phosphorylase: RVR_3769; purine-nucleoside/S-methyl-5'-thioadenosine phosphorylase / adenosine deaminase: RVR_2218.
  S-Methyl-5-thio-D-ribose 1-phosphate <=> S-Methyl-5-thio-D-ribulose 1-phosphate (R04420, EC 5.3.1.23). Catalysed by methylthioribose-1-phosphate isomerase: RVR_3542.
  Cobalt-sirohydrochlorin <=> Cobalt-factor III. Cobalt-sirohydrochlorin + S-Adenosyl-L-methionine <=> Cobalt-factor III + S-Adenosyl-L-homocysteine (R05808, EC 2.1.1.151). Catalysed by precorrin-2 C20-methyltransferase / precorrin-3B C17-methyltransferase: RVR_4783.
  Cobalt-precorrin 4 <=> Cobalt-precorrin 5A. Cobalt-precorrin 4 + S-Adenosyl-L-methionine <=> Cobalt-precorrin 5A + S-Adenosyl-L-homocysteine (R05810, EC 2.1.1.271). Catalysed by precorrin-4/cobalt-precorrin-4 C11-methyltransferase: RVR_4786.
  Cobalt-precorrin 6 <=> Cobalt-dihydro-precorrin 6. Cobalt-precorrin 6 + NADH + H+ <=> Cobalt-dihydro-precorrin 6 + NAD+ (R05812, EC 1.3.1.106). Catalysed by precorrin-6A/cobalt-precorrin-6A reductase: RVR_4785.
  Cobalt-precorrin 8 <=> Cobyrinate (R05814, EC 5.4.99.60). Catalysed by precorrin-8X/cobalt-precorrin-8 methylmutase: RVR_4782.
  Cobyrinate <=> Cob(II)yrinate a,c diamide. Cobyrinate + 2 L-Glutamine + 2 ATP + 2 H2O <=> Cob(II)yrinate a,c diamide + 2 L-Glutamate + 2 ADP + 2 Orthophosphate (R05815, EC 6.3.5.11). Catalysed by cobyrinic acid a,c-diamide synthase: RVR_1931.
  trans-Anhydromevalonate 5-phosphate <=> Isopentenyl phosphate. trans-Anhydromevalonate 5-phosphate <=> Isopentenyl phosphate + CO2 (R12895, EC 4.1.1.126). Catalysed by flavin prenyltransferase: RVR_6003.
  Chorismate <=> 2-Amino-2-deoxyisochorismate. 2-Amino-2-deoxyisochorismate + L-Glutamate <=> Chorismate + L-Glutamine (R08956, EC 2.6.1.86). Catalysed by 2-amino-4-deoxychorismate synthase: RVR_7046.
  2-Amino-2-deoxyisochorismate <=> (5S,6S)-6-Amino-5-hydroxycyclohexa-1,3-diene-1-carboxylate. 2-Amino-2-deoxyisochorismate + H2O <=> (5S,6S)-6-Amino-5-hydroxycyclohexa-1,3-diene-1-carboxylate + Pyruvate (R11463, EC 3.3.2.15). Catalysed by trans-2,3-dihydro-3-hydroxyanthranilic acid synthase: RVR_7045.
  5-Methylphenazine-1-carboxylate <=> Pyocyanine. 5-Methylphenazine-1-carboxylate + NADH + Oxygen <=> Pyocyanine + NAD+ + CO2 + H2O (R11346, EC 1.14.13.218). Catalysed by 5-methylphenazine-1-carboxylate 1-monooxygenase: RVR_1608.
  Dolichyl phosphate D-mannose + [Protein]-L-serine <=> (Man)1 (Ser/Thr)1. Dolichyl phosphate D-mannose + [Protein]-L-serine <=> Dolichyl phosphate + G13027 (R07620, EC 2.4.1.109). Catalysed by dolichyl-phosphate-mannose-protein mannosyltransferase: RVR_3727.
  CTP + D-Ribitol 5-phosphate <=> CDP-ribitol. CTP + D-Ribitol 5-phosphate <=> Diphosphate + CDP-ribitol (R02921, EC 2.7.7.40). Catalysed by ribitol-5-phosphate 2-dehydrogenase (NADP+) / D-ribitol-5-phosphate cytidylyltransferase: RVR_3123.
  L-2-Aminoadipate <=> 2-Oxoadipate. L-2-Aminoadipate + 2-Oxoglutarate <=> 2-Oxoadipate + L-Glutamate (R01939, EC 2.6.1.39). Catalysed by 2-aminoadipate transaminase: RVR_3861.
  Pretetramid <=> 6-Methylpretetramide. S-Adenosyl-L-methionine + Pretetramid <=> S-Adenosyl-L-homocysteine + 6-Methylpretetramide (R09189, EC 2.1.1.-). Catalysed by C-methyltransferase: RVR_3357.
  2-Phosphoglycolate <=> Glycolate. 2-Phosphoglycolate + H2O <=> Glycolate + Orthophosphate (R01334, EC 3.1.3.18). Catalysed by phosphoglycolate phosphatase: RVR_3954, RVR_9578.
  Glycolate + Oxygen <=> Glyoxylate + Hydrogen peroxide (R00475, EC 1.1.3.15). Catalysed by glycolate dehydrogenase FAD-linked subunit: RVR_3454, RVR_371.
  Glyoxylate + L-Glutamate <=> 2-Oxoglutarate + Glycine. Glycine + 2-Oxoglutarate <=> Glyoxylate + L-Glutamate (R00372, EC 2.6.1.-). Catalysed by 2-aminoadipate transaminase: RVR_3861.
  Glyoxylate <=> Glycine. L-Alanine + Glyoxylate <=> Pyruvate + Glycine (R00369, EC 2.6.1.-). Catalysed by 2-aminoadipate transaminase: RVR_3861.
  3-Ketoglutaryl-[acp] methyl ester <=> 3-Hydroxyglutaryl-[acp] methyl ester. 3-Ketoglutaryl-[acp] methyl ester + NADPH + H+ <=> 3-Hydroxyglutaryl-[acp] methyl ester + NADP+ (R10116, EC 1.1.1.100). Catalysed by 3-oxoacyl-[acyl-carrier protein] reductase: RVR_6012.
  3-Ketopimeloyl-[acp] methyl ester <=> 3-Hydroxypimeloyl-[acp] methyl ester. 3-Ketopimeloyl-[acp] methyl ester + NADPH + H+ <=> 3-Hydroxypimeloyl-[acp] methyl ester + NADP+ (R10120, EC 1.1.1.100). Catalysed by 3-oxoacyl-[acyl-carrier protein] reductase: RVR_6012.
  D-Ribulose 1-phosphate <=> Glycerone phosphate. D-Ribulose 1-phosphate <=> Glycerone phosphate + Glycolaldehyde (R12696, EC 4.1.2.17). Catalysed by L-fuculose-phosphate aldolase: RVR_1915.
  Demethylmenaquinol <=> Menaquinol. Demethylmenaquinol + S-Adenosyl-L-methionine <=> Menaquinol + S-Adenosyl-L-homocysteine (R09736, EC 2.1.1.163). Catalysed by demethylmenaquinone methyltransferase / 2-methoxy-6-polyprenyl-1,4-benzoquinol methylase: RVR_6020.
  4-Hydroxybenzoate + all-trans-Polyprenyl diphosphate <=> 4-Hydroxy-3-polyprenylbenzoate. all-trans-Polyprenyl diphosphate + 4-Hydroxybenzoate <=> 4-Hydroxy-3-polyprenylbenzoate + Diphosphate (R05000, EC 2.5.1.39). Catalysed by 4-hydroxybenzoate polyprenyltransferase: RVR_5998.
  4-Hydroxy-3-polyprenylbenzoate <=> 2-Polyprenylphenol. 2-Polyprenylphenol + CO2 <=> 4-Hydroxy-3-polyprenylbenzoate (R04985, EC 4.1.1.98). Catalysed by 4-hydroxy-3-polyprenylbenzoate decarboxylase: RVR_5997; flavin prenyltransferase: RVR_6003.
  2-Methoxy-6-all-trans-polyprenyl-1,4-benzoquinol <=> 5-Methoxy-2-methyl-3-(all-trans-polyprenyl)benzene-1,4-diol. S-Adenosyl-L-methionine + 2-Methoxy-6-all-trans-polyprenyl-1,4-benzoquinol <=> S-Adenosyl-L-homocysteine + 5-Methoxy-2-methyl-3-(all-trans-polyprenyl)benzene-1,4-diol (R09737, EC 2.1.1.201). Catalysed by demethylmenaquinone methyltransferase / 2-methoxy-6-polyprenyl-1,4-benzoquinol methylase: RVR_6020.
  UDP-glucose <=> UDP-glucuronate. UDP-glucose + H2O + 2 NAD+ <=> UDP-glucuronate + 2 NADH + 2 H+ (R00286, EC 1.1.1.22). Catalysed by UDPglucose 6-dehydrogenase: RVR_3594.
  trans-Cinnamate <=> cis-3-(3-Carboxyethenyl)-3,5-cyclohexadiene-1,2-diol. trans-Cinnamate + Oxygen + NADH + H+ <=> cis-3-(3-Carboxyethenyl)-3,5-cyclohexadiene-1,2-diol + NAD+ (R06783, EC 1.14.12.19). Catalysed by 3-phenylpropionate/trans-cinnamate dioxygenase ferredoxin reductase component: fprE (RVR_2252), fprD (RVR_2962).
  3,4-Dihydroxy-L-phenylalanine <=> 4,5-seco-Dopa. 3,4-Dihydroxy-L-phenylalanine + Oxygen <=> 4,5-seco-Dopa (R08836, EC 1.13.11.-). Catalysed by 4,5-DOPA dioxygenase extradiol: RVR_3777.
  (Z)-But-2-ene-1,2,3-tricarboxylate <=> (2S,3R)-3-Hydroxybutane-1,2,3-tricarboxylate. (2S,3R)-3-Hydroxybutane-1,2,3-tricarboxylate <=> (Z)-But-2-ene-1,2,3-tricarboxylate + H2O (R04425, EC 4.2.1.99). Catalysed by aconitate hydratase A / 2-methylisocitrate dehydratase: RVR_7933.
  L-Galactose <=> L-Galactono-1,4-lactone. L-Galactose + NAD+ <=> L-Galactono-1,4-lactone + NADH + H+ (R07675, EC 1.1.1.122). Catalysed by D-threo-aldose 1-dehydrogenase: RVR_1364.
  Oxaloacetate <=> L-Aspartate. L-Aspartate + 2-Oxoglutarate <=> Oxaloacetate + L-Glutamate (R00355, EC 2.6.1.1). Catalysed by aspartate aminotransferase: RVR_6176.
  Pyruvate <=> L-Alanine. L-Alanine + 2-Oxoglutarate <=> Pyruvate + L-Glutamate (R00258, EC 2.6.1.2). Catalysed by alanine-synthesizing transaminase: RVR_6519.
  (6Z,9Z,12Z,15Z,18Z,21Z)-Tetracosahexaenoyl-CoA => (2E,6Z,9Z,12Z,15Z,18Z,21Z)-Tetracosaheptaenoyl-CoA. (6Z,9Z,12Z,15Z,18Z,21Z)-Tetracosahexaenoyl-CoA + Oxygen <=> (2E,6Z,9Z,12Z,15Z,18Z,21Z)-Tetracosaheptaenoyl-CoA + Hydrogen peroxide (R07934, EC 1.3.3.6). Catalysed by acyl-CoA oxidase: RVR_4610.
  (6Z,9Z,12Z,15Z,18Z)-Tetracosapentaenoyl-CoA => (2E,6Z,9Z,12Z,15Z,18Z)-Tetracosahexaenoyl-CoA. (6Z,9Z,12Z,15Z,18Z)-Tetracosapentaenoyl-CoA + Oxygen <=> (2E,6Z,9Z,12Z,15Z,18Z)-Tetracosahexaenoyl-CoA + Hydrogen peroxide (R07950, EC 1.3.3.6). Catalysed by acyl-CoA oxidase: RVR_4610.
